Cardiolipin Biosynthesis CL(20:3(11Z,14Z,17Z)/18:0/18:1(9Z)/20:2(11Z,14Z)) (SMP0318659)

Organism: Mus musculus
Category: Metabolite Pathway / Metabolic

Reactions among these elements:
1. Dihydroxyacetone phosphate + NADH => Glycerol 3-phosphate + NAD; enzyme: Glycerol-3-phosphate dehydrogenase [NAD(+)], cytoplasmic (Gpd1)

Proteins:
Glycerol-3-phosphate dehydrogenase [NAD(+)], cytoplasmic (Gpd1, P13707); Glycerol-3-phosphate dehydrogenase [NAD(+)], cytoplasmic (Gpd1, Q5DTS5); 1-Acyl-sn-glycerol-3-phosphate acyltransferase epsilon (Agpat5, Q9D1E8); 1-acyl-sn-glycerol-3-phosphate acyltransferase epsilon (Agpat5, Q8CGN6); Phosphatidate cytidylyltransferase 2 (Cds2, Q99L43); Phosphatidate cytidylyltransferase 2 (Cds2, Q6NSU1); CDP-diacylglycerol--glycerol-3-phosphate 3-phosphatidyltransferase, mitochondrial (Pgs1, Q8BHF7); CDP-diacylglycerol--glycerol-3-phosphate 3-phosphatidyltransferase, mitochondrial (Pgs1, Q8R4R7); Phosphatidylglycerophosphatase and protein-tyrosine phosphatase 1 (Ptpmt1, Q66GT5); Phosphatidylglycerophosphatase and protein-tyrosine phosphatase 1 (Ptpmt1, Q9D622); Glycerol-3-phosphate acyltransferase; Cardiolipin synthase

Genes in the diagram:
Gpam, Crls1

Metabolites:
Coenzyme A; Cytidine monophosphate; Cytidine triphosphate; Dihydroxyacetone phosphate; Eicosatrienoyl-CoA; Glycerol 3-phosphate; Hydrogen Ion; NAD; NADH; PG(16:0/16:0); Phosphate; Pyrophosphate; Stearoyl-CoA; Water

Description:
Cardiolipin (CL) is an important component of the inner mitochondrial membrane where it constitutes about 20% of the total lipid composition. It is essential for the optimal function of numerous enzymes that are involved in mitochondrial energy metabolism (Wikipedia). Cardiolipin biosynthesis occurs mainly in the mitochondria, but there also exists an alternative synthesis route for CDP-diacylglycerol that takes place in the endoplasmic reticulum. This second route may supplement this pathway. All membrane-localized enzymes are coloured dark green in the image. First, dihydroxyacetone phosphate (or glycerone phosphate) from glycolysis is used by the cytosolic enzyme glycerol-3-phosphate dehydrogenase [NAD(+)] to synthesize sn-glycerol 3-phosphate. Second, the mitochondrial outer membrane enzyme glycerol-3-phosphate acyltransferase esterifies an acyl-group to the sn-1 position of sn-glycerol 3-phosphate to form 1-acyl-sn-glycerol 3-phosphate (lysophosphatidic acid or LPA). Third, the enzyme 1-acyl-sn-glycerol-3-phosphate acyltransferase converts LPA into phosphatidic acid (PA or 1,2-diacyl-sn-glycerol 3-phosphate) by esterifying an acyl-group to the sn-2 position of the glycerol backbone. PA is then transferred to the inner mitochondrial membrane to continue cardiolipin synthesis. Fourth, magnesium-dependent phosphatidate cytidylyltransferase catalyzes the conversion of PA into CDP-diacylglycerol. Fifth, CDP-diacylglycerol--glycerol-3-phosphate 3-phosphatidyltransferase synthesizes phosphatidylglycerophosphate (PGP). Sixth, phosphatidylglycerophosphatase and protein-tyrosine phosphatase dephosphorylates PGP to form phosphatidylglycerol (PG). Last, cardiolipin synthase catalyzes the synthesis of cardiolipin by transferring a phosphatidyl group from a second CDP-diacylglycerol to PG. It requires a divalent metal cation cofactor.

References:
PMID 3027100, PMID 3755721, PMID 3015943, PMID 1721057, PMID 16682971, PMID 16141072